One subsystem of KBase model GCF_000143085.1, a genome-scale metabolic model of Nitrosococcus watsonii C-113: 6 reactions and 5 genes.
The model file names no subsystems; reactions are grouped by the subsystem or pathway that their identifiers have in BiGG, VMH, KEGG or MetaCyc, so a group may be only a fragment of its pathway.

reaction | equation | compartment | EC | gene rule | PMID
(S)-3-Hydroxybutanoyl-CoA:NAD+ oxidoreductase | NAD + (S)-3-Hydroxybutyryl-CoA <-> NADH + H+ + Acetoacetyl-CoA | cytosol | 1.1.1.211, 1.1.1.35 | NWAT_RS11200 and NWAT_RS06815 | -
Acetyl-CoA:acetyl-CoA C-acetyltransferase | 2 Acetyl-CoA <-> CoA + Acetoacetyl-CoA | cytosol | 2.3.1.9 | (NWAT_RS11195 and NWAT_RS06810) or (NWAT_RS11195 and NWAT_RS06810) | -
acyl-CoA dehydrogenase (octanoyl-CoA) | NADH + H+ + (2E)-Octenoyl-CoA -> NAD + Octanoyl-CoA | cytosol | - | NWAT_RS06805 | -
acyl-CoA dehydrogenase (tetradecanoyl-CoA) | NADH + H+ + (2E)-Tetradecenoyl-CoA -> NAD + Myristoyl-CoA | cytosol | - | NWAT_RS06805 | -
(S)-3-Hydroxybutanoyl-CoA 3-epimerase | (S)-3-Hydroxybutyryl-CoA <-> (R)-3-Hydroxybutanoyl-CoA | cytosol | 5.1.2.3 | NWAT_RS11200 and NWAT_RS06815 | -
(S)-3-Hydroxybutanoyl-CoA hydro-lyase | (S)-3-Hydroxybutyryl-CoA <-> H2O + Crotonyl-CoA | cytosol | 4.2.1.-, 4.2.1.17, 4.2.1.55 | NWAT_RS11200 and NWAT_RS06815 | -

Genes: NWAT_RS11200, NWAT_RS06815, NWAT_RS11195, NWAT_RS06810, NWAT_RS06805

Subsystem: Fatty Acid Degradation